Path2Models BMID000000142357: Glycerophospholipid metabolism
Organism: Chlamydia trachomatis D/SotonD6
12 reactions and 21 genes.
The model assigns no subsystems; reactions are grouped by the KEGG pathway of their KEGG reaction, so a group may be only a fragment of its pathway. Arrows are two-way because the pipeline did not curate directions.

reaction | equation | compartment | EC | gene rule | PMID
CDP-diacylglycerol:L-serine 3-phosphatidyltransferase | H(+) + CMP + 3-sn-phosphatidyl-L-serine <=> a CDP-diacylglycerol + L-serine | intracellular | 2.7.8.8 | SOTOND6_00882 or MetaCyc_GJU4_879_MONOMER | -
CTP:phosphatidate cytidyltransferase | H(+) + diphosphate(3-) + a CDP-diacylglycerol <=> H(+) + a 1,2-diacylglycerol-3-phosphate + CTP(3-) | intracellular | 2.7.7.41 | SOTOND6_00475 or MetaCyc_GJU4_478_MONOMER | -
acyl-CoA:1-acyl-sn-glycerol-3-phosphate 2-O-acyltransferase | a 1,2-diacylglycerol-3-phosphate + CoA <=> 1-acyl-sn-glycerol 3-phosphate + acyl-CoA | intracellular | 2.3.1.51 | SOTOND6_00477 or SOTOND6_00828 or MetaCyc_GJU4_480_MONOMER or MetaCyc_GJU4_824_MONOMER | -
acyl-CoA:sn-glycerol-3-phosphate 1-O-acyltransferase | CoA + 1-acyl-sn-glycerol 3-phosphate <=> acyl-CoA + sn-glycerol 3-phosphate(2-) | intracellular | 2.3.1.15 | SOTOND6_00861 or SOTOND6_00865 or MetaCyc_GJU4_858_MONOMER | -
sn-Glycerol-3-phosphate:NAD+ 2-oxidoreductase | H(+) + NADH(2-) + glycerone phosphate <=> sn-glycerol 3-phosphate(2-) + NAD(+) | intracellular | 1.1.1.261, 1.1.1.8, 1.1.1.94 | SOTOND6_00759 | -
sn-Glycerol-3-phosphate:NADP+ 2-oxidoreductase | H(+) + NADPH + glycerone phosphate <=> NADP(+) + sn-glycerol 3-phosphate(2-) | intracellular | 1.1.1.261, 1.1.1.94 | SOTOND6_00759 or MetaCyc_GJU4_755_MONOMER | -
CDP-diacylglycerol:sn-glycerol-3-phosphate 3-phosphatidyltransferase | H(+) + CMP + 3-(3-sn-phosphatidyl)-sn-glycerol 1-phosphate <=> a CDP-diacylglycerol + sn-glycerol 3-phosphate(2-) | intracellular | 2.7.8.5 | SOTOND6_00525 or SOTOND6_00849 or MetaCyc_GJU4_526_MONOMER or MetaCyc_GJU4_847_MONOMER | -
Phosphatidylglycerophosphate phosphohydrolase | H2O + 3-(3-sn-phosphatidyl)-sn-glycerol 1-phosphate <=> sn-glycerol 3-phosphate(2-) + phosphate | intracellular | 3.1.3.27 | - | -
Phosphatidylcholine phosphatidohydrolase | H(+) + a 1,2-diacylglycerol-3-phosphate + choline <=> a 1,2-diacyl-sn-glycero-3-phosphocholine + H2O | intracellular | 3.1.4.4 | MetaCyc_GJU4_298_MONOMER | -
L-1-phosphatidylethanolamine:L-serine phosphatidyltransferase | ethanolamine + 3-sn-phosphatidyl-L-serine <=> sn-glycero-3-phosphoethanolamine zwitterion + L-serine | intracellular | 2.7.8.29 | SOTOND6_00743 | -
Phsophatidyl-L-serine carboxy-lyase | H(+) + 3-sn-phosphatidyl-L-serine <=> CO(2) + sn-glycero-3-phosphoethanolamine zwitterion | intracellular | 4.1.1.65 | SOTOND6_00743 or MetaCyc_GJU4_739_MONOMER | -
2-Acyl-sn-glycero-3-phosphoethanolamine O-acyltransferase | 2-acyl-sn-glycero-3-phosphoethanolamine + acyl-[acyl-carrier protein] <=> sn-glycero-3-phosphoethanolamine zwitterion + holo-[acyl-carrier protein] | intracellular | 2.3.1.40 | MetaCyc_GJU4_825_MONOMER | -